One subsystem of Cecum.out.p_ctg.gfa.seq.fa.len.circular.fa.009 (ParkinsonLab/ChickenGIT_modeling), a genome-scale metabolic model of an organism or community that the file does not name: 8 reactions and 6 genes.

1. ATP:L-aspartate 4-phosphotransferase, EC 2.7.2.4
   ATP + L-Aspartate ⇌ ADP + 4-Phospho-L-aspartate  (cytosol)
   Genes: Cecum_out_p_ctg_gfa_seq_fa_len_circular__8661_9836

2. L-Aspartate-4-semialdehyde:NADP+ oxidoreductase (phosphorylating), EC 1.2.1.11
   Phosphate + NADP + L-Aspartate4-semialdehyde ⇌ H+ + NADPH + 4-Phospho-L-aspartate  (cytosol)
   Genes: Cecum_out_p_ctg_gfa_seq_fa_len_circular__1250205_1249186

3. L-Aspartate-4-semialdehyde hydro-lyase (adding pyruvate and cyclizing), EC 4.3.3.7, 4.2.1.52
   Pyruvate + L-Aspartate4-semialdehyde → H2O + H+ + (2S,4S)-4-Hydroxy-2,3,4,5-tetrahydrodipicolinate  (cytosol)
   Genes: Cecum_out_p_ctg_gfa_seq_fa_len_circular__1242430_1241576

4. 2,3,4,5-Tetrahydrodipicolinate:NAD+ oxidoreductase, EC 1.17.1.8, 1.3.1.26
   H+ + NADH + (2S,4S)-4-Hydroxy-2,3,4,5-tetrahydrodipicolinate → H2O + NAD + tetrahydrodipicolinate  (cytosol)
   Genes: Cecum_out_p_ctg_gfa_seq_fa_len_circular__1241546_1240800

5. 2,3,4,5-Tetrahydrodipicolinate:NADP+ oxidoreductase, EC 1.17.1.8, 1.3.1.26
   H+ + NADPH + (2S,4S)-4-Hydroxy-2,3,4,5-tetrahydrodipicolinate → H2O + NADP + tetrahydrodipicolinate  (cytosol)
   Genes: Cecum_out_p_ctg_gfa_seq_fa_len_circular__1241546_1240800

6. LL-2,6-Diaminoheptanedioate 2-epimerase, EC 5.1.1.7
   LL-2,6-Diaminopimelate ⇌ meso-2,6-Diaminopimelate  (cytosol)
   Genes: Cecum_out_p_ctg_gfa_seq_fa_len_circular__147350_146535

7. meso-2,6-diaminoheptanedioate carboxy-lyase (L-lysine-forming), EC 4.1.1.20
   H+ + meso-2,6-Diaminopimelate → CO2 + L-Lysine  (cytosol)

8. LL-2,6-diaminoheptanedioate:2-oxoglutarate aminotransferase, EC 2.6.1.83
   2-Oxoglutarate + LL-2,6-Diaminopimelate → H2O + H+ + L-Glutamate + tetrahydrodipicolinate  (cytosol)
   Genes: Cecum_out_p_ctg_gfa_seq_fa_len_circular__146491_145322

Subsystem: L-lysine biosynthesis VI